Glycerophospholipid metabolism in an organism or community that the file does not name (part 1 of 2)
Subsystem of HNC47_without_fbc (Kange2014/dGSMEF), a genome-scale metabolic model of an organism or community that the file does not name. It holds 248 reactions and 26 genes.
The model file names no subsystems; reactions are grouped by the subsystem or pathway that their identifiers have in BiGG, VMH, KEGG or MetaCyc, so a group may be only a fragment of its pathway.

reaction | equation | compartment | EC | gene rule | PMID
ACPPAT120: Acyl-(acyl carrier protein):phosphate acyltransferase (C12:0) | H+ + Dodecanoyl-ACP (n-C12:0ACP) + Phosphate => Dodecanoly-phosphate (n-C12:0) + Acyl carrier protein | cytosol | - | HNC47_01094 and HNC47_01090 | -
APG3PAT120: Acyl-phosphate:glycerol-3-phosphate acyltransferase (C12:0) | Dodecanoly-phosphate (n-C12:0) + Glycerol 3-phosphate => Phosphate + 1-dodecanoyl-sn-glycerol 3-phosphate + H+ | cytosol | - | HNC47_02964 | -
AGPAT120: 1-tetradecanoyl-sn-glycerol 3-phosphate O-acyltransferase (n-C12:0) | 1-dodecanoyl-sn-glycerol 3-phosphate + Dodecanoyl-ACP (n-C12:0ACP) => Acyl carrier protein + 1,2-didodecanoyl-sn-glycerol 3-phosphate | cytosol | 2.3.1.51 | HNC47_02923 | -
DASYN120: CDP-diacylglycerol synthetase (n-C12:0) | H+ + CTP + 1,2-didodecanoyl-sn-glycerol 3-phosphate => Diphosphate + CDP-1,2-didodecanoylglycerol | cytosol | 2.7.7.41 | HNC47_00181 | -
CDAPPA120: CDP-Diacylglycerol pyrophostatase (n-C12:0) | CDP-1,2-didodecanoylglycerol + H2O => 2 H+ + CMP + 1,2-didodecanoyl-sn-glycerol 3-phosphate | cytosol | 3.6.1.26 | HNC47_03895 | -
PAPA120: Phosphatidate phosphatase (n-C12:0) | H2O + 1,2-didodecanoyl-sn-glycerol 3-phosphate => 1,2-Diacyl-sn-glycerol (didodecanoyl, n-C12:0) + Phosphate | cytosol | - | HNC47_01276 | -
DAGK120: Diacylglycerol kinase (n-C12:0) | 1,2-Diacyl-sn-glycerol (didodecanoyl, n-C12:0) + ATP => H+ + ADP + 1,2-didodecanoyl-sn-glycerol 3-phosphate | cytosol | - | HNC47_04031 | -
PGSA120: Phosphatidylglycerol synthase (n-C12:0) | CDP-1,2-didodecanoylglycerol + Glycerol 3-phosphate => H+ + CMP + Phosphatidylglycerophosphate (didodecanoyl, n-C12:0) | cytosol | 2.7.8.5 | HNC47_01909 | -
PGPP120: Phosphatidylglycerol phosphate phosphatase (n-C14:0) | H2O + Phosphatidylglycerophosphate (didodecanoyl, n-C12:0) => Phosphate + Phosphatidylglycerol (didodecanoyl, n-C12:0) | cytosol | 3.1.3.27 | HNC47_01276 or HNC47_00387 | -
LPLIPAL2ATE120: Lysophospholipase L2 (acyltransferase, 2-acyl-glycerophosphoethanolamine, n-C12:0) | 2-Acyl-sn-glycero-3-phosphoethanolamine (n-C12:0) + Phosphatidylglycerol (didodecanoyl, n-C12:0) => Acyl phosphatidylglycerol (n-C12:0) + Sn-Glycero-3-phosphoethanolamine | cytosol | - | HNC47_03781 | -
GPDDA2: Glycerophosphodiester phosphodiesterase (Glycerophosphoethanolamine) | Sn-Glycero-3-phosphoethanolamine + H2O => H+ + Ethanolamine + Glycerol 3-phosphate | cytosol | 3.1.4.2, 3.1.4.46 | HNC47_03356 | -
APG3PAT140: Acyl-phosphate:glycerol-3-phosphate acyltransferase (C14:0) | Glycerol 3-phosphate + Tetradecanoyl-phosphate (n-C14:0) => 1-tetradecanoyl-sn-glycerol 3-phosphate + Phosphate + H+ | cytosol | - | HNC47_02964 | -
AGPAT140: 1-tetradecanoyl-sn-glycerol 3-phosphate O-acyltransferase (n-C14:0) | 1-tetradecanoyl-sn-glycerol 3-phosphate + Myristoyl-ACP (n-C14:0ACP) => Acyl carrier protein + 1,2-ditetradecanoyl-sn-glycerol 3-phosphate | cytosol | 2.3.1.51 | HNC47_02923 | -
DASYN140: CDP-diacylglycerol synthetase (n-C14:0) | CTP + 1,2-ditetradecanoyl-sn-glycerol 3-phosphate + H+ => Diphosphate + CDP-1,2-ditetradecanoylglycerol | cytosol | 2.7.7.41 | HNC47_00181 | -
CDAPPA140: CDP-Diacylglycerol pyrophostatase (n-C14:0) | H2O + CDP-1,2-ditetradecanoylglycerol => 1,2-ditetradecanoyl-sn-glycerol 3-phosphate + CMP + 2 H+ | cytosol | 3.6.1.26 | HNC47_03895 | -
PAPA140: Phosphatidate phosphatase (n-C14:0) | H2O + 1,2-ditetradecanoyl-sn-glycerol 3-phosphate => 1,2-Diacyl-sn-glycerol (ditetradecanoyl, n-C14:0) + Phosphate | cytosol | - | HNC47_01276 | -
DAGK140: Diacylglycerol kinase (n-C14:0) | ATP + 1,2-Diacyl-sn-glycerol (ditetradecanoyl, n-C14:0) => H+ + ADP + 1,2-ditetradecanoyl-sn-glycerol 3-phosphate | cytosol | - | HNC47_04031 | -
PGSA140: Phosphatidylglycerol synthase (n-C14:0) | Glycerol 3-phosphate + CDP-1,2-ditetradecanoylglycerol => Phosphatidylglycerophosphate (ditetradecanoyl, n-C14:0) + CMP + H+ | cytosol | - | HNC47_01909 | -
PGPP140: Phosphatidylglycerol phosphate phosphatase (n-C14:0) | H2O + Phosphatidylglycerophosphate (ditetradecanoyl, n-C14:0) => Phosphatidylglycerol (ditetradecanoyl, n-C14:0) + Phosphate | cytosol | - | HNC47_01276 or HNC47_00387 | -
LPLIPAL2ATE140: Lysophospholipase L2 (acyltransferase, 2-acyl-glycerophosphoethanolamine, n-C14:0) | 2-Acyl-sn-glycero-3-phosphoethanolamine (n-C14:0) + Phosphatidylglycerol (ditetradecanoyl, n-C14:0) => Sn-Glycero-3-phosphoethanolamine + Acyl phosphatidylglycerol (n-C14:0) | cytosol | - | HNC47_03781 | -
LPLIPAL2ATG140: Lysophospholipase L2 (acyltransferase, 2-acyl-glycerophosphoglycerol, n-C14:0) | Phosphatidylglycerol (ditetradecanoyl, n-C14:0) + 2-Acyl-sn-glycero-3-phosphoglycerol (n-C14:0) => Acyl phosphatidylglycerol (n-C14:0) + Glycerophosphoglycerol | cytosol | - | HNC47_03781 | -
GPDDA4: Glycerophosphodiester phosphodiesterase (Glycerophosphoglycerol) | Glycerophosphoglycerol + H2O => H+ + Glycerol 3-phosphate + Glycerol | cytosol | 3.1.4.46 | HNC47_03356 | -
APG3PAT141: Acyl-phosphate:glycerol-3-phosphate acyltransferase (C14:1) | Glycerol 3-phosphate + Tetradecanoyl-phosphate (n-C14:1) => 1-tetradec-7-enoyl-sn-glycerol 3-phosphate + Phosphate + H+ | cytosol | - | HNC47_02964 | -
AGPAT141: 1-tetradec-7-enoyl-sn-glycerol 3-phosphate O-acyltransferase (n-C14:1) | Cis-tetradec-7-enoyl-[acyl-carrier protein] (n-C14:1) + 1-tetradec-7-enoyl-sn-glycerol 3-phosphate => 1,2-ditetradec-7-enoyl-sn-glycerol 3-phosphate + Acyl carrier protein | cytosol | 2.3.1.51 | HNC47_02923 | -
DASYN141: CDP-diacylglycerol synthetase (n-C14:1) | 1,2-ditetradec-7-enoyl-sn-glycerol 3-phosphate + CTP + H+ => Diphosphate + CDP-1,2-ditetradec-7-enoylglycerol | cytosol | 2.7.7.41 | HNC47_00181 | -
CDAPPA141: CDP-Diacylglycerol pyrophostatase (n-C14:1) | CDP-1,2-ditetradec-7-enoylglycerol + H2O => 1,2-ditetradec-7-enoyl-sn-glycerol 3-phosphate + CMP + 2 H+ | cytosol | 3.6.1.26 | HNC47_03895 | -
PAPA141: Phosphatidate phosphatase (n-C14:1) | 1,2-ditetradec-7-enoyl-sn-glycerol 3-phosphate + H2O => 1,2-Diacyl-sn-glycerol (ditetradec-7-enoyl, n-C14:1) + Phosphate | cytosol | - | HNC47_01276 | -
DAGK141: Diacylglycerol kinase (n-C14:1) | 1,2-Diacyl-sn-glycerol (ditetradec-7-enoyl, n-C14:1) + ATP => ADP + 1,2-ditetradec-7-enoyl-sn-glycerol 3-phosphate + H+ | cytosol | - | HNC47_04031 | -
PGSA141: Phosphatidylglycerol synthase (n-C14:1) | Glycerol 3-phosphate + CDP-1,2-ditetradec-7-enoylglycerol => Phosphatidylglycerophosphate (ditetradec-7-enoyl, n-C14:1) + CMP + H+ | cytosol | - | HNC47_01909 | -
PGPP141: Phosphatidylglycerol phosphate phosphatase (n-C14:1) | H2O + Phosphatidylglycerophosphate (ditetradec-7-enoyl, n-C14:1) => Phosphatidylglycerol (ditetradec-7-enoyl, n-C14:1) + Phosphate | cytosol | - | HNC47_01276 or HNC47_00387 | -
LPLIPAL2ATE141: Lysophospholipase L2 (acyltransferase, 2-acyl-glycerophosphoethanolamine, n-C14:1) | Phosphatidylglycerol (ditetradec-7-enoyl, n-C14:1) + 2-Acyl-sn-glycero-3-phosphoethanolamine (n-C14:1) => Sn-Glycero-3-phosphoethanolamine + Acyl phosphatidylglycerol (n-C14:1) | cytosol | - | HNC47_03781 | -
LPLIPAL2ATG141: Lysophospholipase L2 (acyltransferase, 2-acyl-glycerophosphoglycerol, n-C14:1) | Phosphatidylglycerol (ditetradec-7-enoyl, n-C14:1) + 2-Acyl-sn-glycero-3-phosphoglycerol (n-C14:1) => Glycerophosphoglycerol + Acyl phosphatidylglycerol (n-C14:1) | cytosol | - | HNC47_03781 | -
PSSA141: Phosphatidylserine syntase (n-C14:1) | CDP-1,2-ditetradec-7-enoylglycerol + L-Serine => Phosphatidylserine (ditetradec-7-enoyl, n-C14:1) + CMP + H+ | cytosol | - | HNC47_02520 | -
PSD141: Phosphatidylserine decarboxylase (n-C14:1) | H+ + Phosphatidylserine (ditetradec-7-enoyl, n-C14:1) => Phosphatidylethanolamine (ditetradec-7-enoyl, n-C14:1) + CO2 | cytosol | - | HNC47_04157 | -
APG3PAT160: Acyl-phosphate:glycerol-3-phosphate acyltransferase (C16:0) | Hexadecanoyl-phosphate (n-C16:0) + Glycerol 3-phosphate => H+ + 1-hexadecanoyl-sn-glycerol 3-phosphate + Phosphate | cytosol | - | HNC47_02964 | -
AGPAT160: 1-hexadecanoyl-sn-glycerol 3-phosphate O-acyltransferase (n-C16:0) | 1-hexadecanoyl-sn-glycerol 3-phosphate + Palmitoyl-ACP (n-C16:0ACP) => 1,2-dihexadecanoyl-sn-glycerol 3-phosphate + Acyl carrier protein | cytosol | 2.3.1.51 | HNC47_02923 | -
DASYN160: CDP-diacylglycerol synthetase (n-C16:0) | 1,2-dihexadecanoyl-sn-glycerol 3-phosphate + CTP + H+ => CDP-1,2-dihexadecanoylglycerol + Diphosphate | cytosol | 2.7.7.41 | HNC47_00181 | -
CDAPPA160: CDP-Diacylglycerol pyrophostatase (n-C16:0) | CDP-1,2-dihexadecanoylglycerol + H2O => 2 H+ + 1,2-dihexadecanoyl-sn-glycerol 3-phosphate + CMP | cytosol | 3.6.1.26 | HNC47_03895 | -
PAPA160: Phosphatidate phosphatase (n-C16:0) | 1,2-dihexadecanoyl-sn-glycerol 3-phosphate + H2O => 1,2-Diacyl-sn-glycerol (dihexadecanoyl, n-C16:0) + Phosphate | cytosol | 3.1.3.4 | HNC47_01276 | -
DAGK160: Diacylglycerol kinase (n-C16:0) | 1,2-Diacyl-sn-glycerol (dihexadecanoyl, n-C16:0) + ATP => 1,2-dihexadecanoyl-sn-glycerol 3-phosphate + ADP + H+ | cytosol | 2.7.1.107 | HNC47_04031 | -
PGSA160: Phosphatidylglycerol synthase (n-C16:0) | CDP-1,2-dihexadecanoylglycerol + Glycerol 3-phosphate => Phosphatidylglycerophosphate (dihexadecanoyl, n-C16:0) + H+ + CMP | cytosol | 2.7.8.5 | HNC47_01909 | -
PGPP160: Phosphatidylglycerol phosphate phosphatase (n-C16:0) | Phosphatidylglycerophosphate (dihexadecanoyl, n-C16:0) + H2O => Phosphatidylglycerol (dihexadecanoyl, n-C16:0) + Phosphate | cytosol | 3.1.3.27 | HNC47_00387 or HNC47_01276 | -
LPLIPAL2ATE160: Lysophospholipase L2 (acyltransferase, 2-acyl-glycerophosphoethanolamine, n-C16:0) | 2-Acyl-sn-glycero-3-phosphoethanolamine (n-C16:0) + Phosphatidylglycerol (dihexadecanoyl, n-C16:0) => Acyl phosphatidylglycerol (n-C16:0) + Sn-Glycero-3-phosphoethanolamine | cytosol | - | HNC47_03781 | -
LPLIPAL2ATG160: Lysophospholipase L2 (acyltransferase, 2-acyl-glycerophosphoglycerol, n-C16:0) | 2-Acyl-sn-glycero-3-phosphoglycerol (n-C16:0) + Phosphatidylglycerol (dihexadecanoyl, n-C16:0) => Glycerophosphoglycerol + Acyl phosphatidylglycerol (n-C16:0) | cytosol | - | HNC47_03781 | -
PSSA160: Phosphatidylserine syntase (n-C16:0) | L-Serine + CDP-1,2-dihexadecanoylglycerol => Phosphatidylserine (dihexadecanoyl, n-C16:0) + H+ + CMP | cytosol | 2.7.8.8 | HNC47_02520 | -
PSD160: Phosphatidylserine decarboxylase (n-C16:0) | Phosphatidylserine (dihexadecanoyl, n-C16:0) + H+ => CO2 + Phosphatidylethanolamine (dihexadecanoyl, n-C16:0) | cytosol | 4.1.1.65 | HNC47_04157 | -
APG3PAT161: Acyl-phosphate:glycerol-3-phosphate acyltransferase (C16:1) | Glycerol 3-phosphate + Hexadecanoyl-phosphate (n-C16:1) => Phosphate + 1-hexadec-9-enoyl-sn-glycerol 3-phosphate + H+ | cytosol | - | HNC47_02964 | -
AGPAT161: 1-hexadec-7-enoyl-sn-glycerol 3-phosphate O-acyltransferase (n-C16:1) | 1-hexadec-9-enoyl-sn-glycerol 3-phosphate + Cis-hexadec-9-enoyl-[acyl-carrier protein] (n-C16:1) => Acyl carrier protein + 1,2-dihexadec-9-enoyl-sn-glycerol 3-phosphate | cytosol | 2.3.1.51 | HNC47_02923 | -
DASYN161: CDP-diacylglycerol synthetase (n-C16:1) | CTP + 1,2-dihexadec-9-enoyl-sn-glycerol 3-phosphate + H+ => CDP-1,2-dihexadec-9-enoylglycerol + Diphosphate | cytosol | 2.7.7.41 | HNC47_00181 | -
CDAPPA161: CDP-Diacylglycerol pyrophostatase (n-C16:1) | H2O + CDP-1,2-dihexadec-9-enoylglycerol => 1,2-dihexadec-9-enoyl-sn-glycerol 3-phosphate + 2 H+ + CMP | cytosol | 3.6.1.26 | HNC47_03895 | -
PAPA161: Phosphatidate phosphatase (n-C16:1) | 1,2-dihexadec-9-enoyl-sn-glycerol 3-phosphate + H2O => Phosphate + 1,2-Diacyl-sn-glycerol (dihexadec-9-enoyl, n-C16:1) | cytosol | - | HNC47_01276 | -
DAGK161: Diacylglycerol kinase (n-C16:1) | 1,2-Diacyl-sn-glycerol (dihexadec-9-enoyl, n-C16:1) + ATP => ADP + 1,2-dihexadec-9-enoyl-sn-glycerol 3-phosphate + H+ | cytosol | - | HNC47_04031 | -
PGSA161: Phosphatidylglycerol synthase (n-C16:1) | CDP-1,2-dihexadec-9-enoylglycerol + Glycerol 3-phosphate => H+ + Phosphatidylglycerophosphate (dihexadec-9-enoyl, n-C16:1) + CMP | cytosol | 2.7.8.5 | HNC47_01909 | -
PGPP161: Phosphatidylglycerol phosphate phosphatase (n-C16:1) | H2O + Phosphatidylglycerophosphate (dihexadec-9-enoyl, n-C16:1) => Phosphate + Phosphatidylglycerol (dihexadec-9-enoyl, n-C16:1) | cytosol | 3.1.3.27 | HNC47_01276 or HNC47_00387 | -
CFAS160G: Cyclopropane fatty acid synthase (Phosphatidylglycerol, n-C16:0) | 2 S-Adenosyl-L-methionine + Phosphatidylglycerol (dihexadec-9-enoyl, n-C16:1) => 2 S-Adenosyl-L-homocysteine + 2 H+ + Cyclopropane phosphatidylglycerol (dihexadec-9,10-cyclo-anoyl, n-C16:0 cyclo) | cytosol | 2.1.1.79 | HNC47_01647 | -
LPLIPAL2ATE161: Lysophospholipase L2 (acyltransferase, 2-acyl-glycerophosphoethanolamine, n-C16:1) | 2-Acyl-sn-glycero-3-phosphoethanolamine (n-C16:1) + Phosphatidylglycerol (dihexadec-9-enoyl, n-C16:1) => Sn-Glycero-3-phosphoethanolamine + Acyl phosphatidylglycerol (n-C16:1) | cytosol | - | HNC47_03781 | -
LPLIPAL2ATG161: Lysophospholipase L2 (acyltransferase, 2-acyl-glycerophosphoglycerol, n-C16:1) | Phosphatidylglycerol (dihexadec-9-enoyl, n-C16:1) + 2-Acyl-sn-glycero-3-phosphoglycerol (n-C16:1) => Glycerophosphoglycerol + Acyl phosphatidylglycerol (n-C16:1) | cytosol | - | HNC47_03781 | -
PSSA161: Phosphatidylserine syntase (n-C16:1) | L-Serine + CDP-1,2-dihexadec-9-enoylglycerol => H+ + Phosphatidylserine (dihexadec-9-enoyl, n-C16:1) + CMP | cytosol | 2.7.8.8 | HNC47_02520 | -
PSD161: Phosphatidylserine decarboxylase (n-C16:1) | H+ + Phosphatidylserine (dihexadec-9-enoyl, n-C16:1) => Phosphatidylethanolamine (dihexadec-9enoyl, n-C16:1) + CO2 | cytosol | 4.1.1.65 | HNC47_04157 | -
CFAS160E: Cyclopropane fatty acid synthase (Phosphatidylethanolamine, n-C16:0) | 2 S-Adenosyl-L-methionine + Phosphatidylethanolamine (dihexadec-9enoyl, n-C16:1) => Cyclopropane phosphatidylethanolamine (dihexadec-9,10-cyclo-anoyl, n-C16:0 cyclo) + 2 S-Adenosyl-L-homocysteine + 2 H+ | cytosol | 2.1.1.79 | HNC47_01647 | -
APG3PAT180: Acyl-phosphate:glycerol-3-phosphate acyltransferase (C18:0) | Octadecanoyl-phosphate (n-C18:0) + Glycerol 3-phosphate => Phosphate + 1-octadecanoyl-sn-glycerol 3-phosphate + H+ | cytosol | - | HNC47_02964 | -
AGPAT180: 1-octadecanoyl-sn-glycerol 3-phosphate O-acyltransferase (n-C18:0) | Octadecanoyl-ACP (n-C18:0ACP) + 1-octadecanoyl-sn-glycerol 3-phosphate => Acyl carrier protein + 1,2-dioctadecanoyl-sn-glycerol 3-phosphate | cytosol | 2.3.1.51 | HNC47_02923 | -
DASYN180: CDP-diacylglycerol synthetase (n-C18:0) | 1,2-dioctadecanoyl-sn-glycerol 3-phosphate + CTP + H+ => CDP-1,2-dioctadecanoylglycerol + Diphosphate | cytosol | 2.7.7.41 | HNC47_00181 | -
CDAPPA180: CDP-Diacylglycerol pyrophostatase (n-C18:0) | CDP-1,2-dioctadecanoylglycerol + H2O => 2 H+ + 1,2-dioctadecanoyl-sn-glycerol 3-phosphate + CMP | cytosol | 3.6.1.26 | HNC47_03895 | -
PAPA180: Phosphatidate phosphatase (n-C18:0) | 1,2-dioctadecanoyl-sn-glycerol 3-phosphate + H2O => Phosphate + 1,2-Diacyl-sn-glycerol (dioctadecanoyl, n-C18:0) | cytosol | - | HNC47_01276 | -
DAGK180: Diacylglycerol kinase (n-C18:0) | ATP + 1,2-Diacyl-sn-glycerol (dioctadecanoyl, n-C18:0) => ADP + 1,2-dioctadecanoyl-sn-glycerol 3-phosphate + H+ | cytosol | - | HNC47_04031 | -
PGSA180: Phosphatidylglycerol synthase (n-C18:0) | CDP-1,2-dioctadecanoylglycerol + Glycerol 3-phosphate => H+ + CMP + Phosphatidylglycerophosphate (dioctadecanoyl, n-C18:0) | cytosol | 2.7.8.5 | HNC47_01909 | -
PGPP180: Phosphatidylglycerol phosphate phosphatase (n-C18:0) | H2O + Phosphatidylglycerophosphate (dioctadecanoyl, n-C18:0) => Phosphate + Phosphatidylglycerol (dioctadecanoyl, n-C18:0) | cytosol | 3.1.3.27 | HNC47_00387 or HNC47_01276 | -
LPLIPAL2ATE180: Lysophospholipase L2 (acyltransferase, 2-acyl-glycerophosphoethanolamine, n-C18:0) | Phosphatidylglycerol (dioctadecanoyl, n-C18:0) + 2-Acyl-sn-glycero-3-phosphoethanolamine (n-C18:0) => Acyl phosphatidylglycerol (n-C18:0) + Sn-Glycero-3-phosphoethanolamine | cytosol | - | HNC47_03781 | -
LPLIPAL2ATG180: Lysophospholipase L2 (acyltransferase, 2-acyl-glycerophosphoglycerol, n-C18:0) | 2-Acyl-sn-glycero-3-phosphoglycerol (n-C18:0) + Phosphatidylglycerol (dioctadecanoyl, n-C18:0) => Acyl phosphatidylglycerol (n-C18:0) + Glycerophosphoglycerol | cytosol | - | HNC47_03781 | -
PSSA180: Phosphatidylserine syntase (n-C18:0) | CDP-1,2-dioctadecanoylglycerol + L-Serine => H+ + CMP + Phosphatidylserine (dioctadecanoyl, n-C18:0) | cytosol | 2.7.8.8 | HNC47_02520 | -
PSD180: Phosphatidylserine decarboxylase (n-C18:0) | Phosphatidylserine (dioctadecanoyl, n-C18:0) + H+ => CO2 + Phosphatidylethanolamine (dioctadecanoyl, n-C18:0) | cytosol | 4.1.1.65 | HNC47_04157 | -
APG3PAT181: Acyl-phosphate:glycerol-3-phosphate acyltransferase (C18:1) | Glycerol 3-phosphate + Octadecanoyl-phosphate (n-C18:1) => 1-octadec-11-enoyl-sn-glycerol 3-phosphate + Phosphate + H+ | cytosol | - | HNC47_02964 | -
AGPAT181: 1-octadec-7-enoyl-sn-glycerol 3-phosphate O-acyltransferase (n-C18:1) | 1-octadec-11-enoyl-sn-glycerol 3-phosphate + Cis-octadec-11-enoyl-[acyl-carrier protein] (n-C18:1) => Acyl carrier protein + 1,2-dioctadec-11-enoyl-sn-glycerol 3-phosphate | cytosol | 2.3.1.51 | HNC47_02923 | -
DASYN181: CDP-diacylglycerol synthetase (n-C18:1) | 1,2-dioctadec-11-enoyl-sn-glycerol 3-phosphate + CTP + H+ => CDP-1,2-dioctadec-11-enoylglycerol + Diphosphate | cytosol | 2.7.7.41 | HNC47_00181 | -
CDAPPA181: CDP-Diacylglycerol pyrophostatase (n-C18:1) | CDP-1,2-dioctadec-11-enoylglycerol + H2O => 1,2-dioctadec-11-enoyl-sn-glycerol 3-phosphate + CMP + 2 H+ | cytosol | 3.6.1.26 | HNC47_03895 | -
PAPA181: Phosphatidate phosphatase (n-C18:1) | 1,2-dioctadec-11-enoyl-sn-glycerol 3-phosphate + H2O => 1,2-Diacyl-sn-glycerol (dioctadec-11-enoyl, n-C18:1) + Phosphate | cytosol | - | HNC47_01276 | -
DAGK181: Diacylglycerol kinase (n-C18:1) | 1,2-Diacyl-sn-glycerol (dioctadec-11-enoyl, n-C18:1) + ATP => ADP + 1,2-dioctadec-11-enoyl-sn-glycerol 3-phosphate + H+ | cytosol | - | HNC47_04031 | -
PGSA181: Phosphatidylglycerol synthase (n-C18:1) | CDP-1,2-dioctadec-11-enoylglycerol + Glycerol 3-phosphate => Phosphatidylglycerophosphate (dioctadec-11-enoyl, n-C18:1) + CMP + H+ | cytosol | 2.7.8.5 | HNC47_01909 | -
PGPP181: Phosphatidylglycerol phosphate phosphatase (n-C18:1) | H2O + Phosphatidylglycerophosphate (dioctadec-11-enoyl, n-C18:1) => Phosphate + Phosphatidylglycerol (dioctadec-11-enoyl, n-C18:1) | cytosol | 3.1.3.27 | HNC47_01276 or HNC47_00387 | -
CFAS180G: Cyclopropane fatty acid synthase (Phosphatidylglycerol, n-C18:0) | 2 S-Adenosyl-L-methionine + Phosphatidylglycerol (dioctadec-11-enoyl, n-C18:1) => 2 S-Adenosyl-L-homocysteine + Cyclopropane phosphatidylglycerol (dioctadec-11,12-cyclo-anoyl, n-C18:0 cyclo) + 2 H+ | cytosol | 2.1.1.79 | HNC47_01647 | -
LPLIPAL2ATE181: Lysophospholipase L2 (acyltransferase, 2-acyl-glycerophosphoethanolamine, n-C18:1) | 2-Acyl-sn-glycero-3-phosphoethanolamine (n-C18:1) + Phosphatidylglycerol (dioctadec-11-enoyl, n-C18:1) => Sn-Glycero-3-phosphoethanolamine + Acyl phosphatidylglycerol (n-C18:1) | cytosol | - | HNC47_03781 | -
LPLIPAL2ATG181: Lysophospholipase L2 (acyltransferase, 2-acyl-glycerophosphoglycerol, n-C18:1) | Phosphatidylglycerol (dioctadec-11-enoyl, n-C18:1) + 2-Acyl-sn-glycero-3-phosphoglycerol (n-C18:1) => Glycerophosphoglycerol + Acyl phosphatidylglycerol (n-C18:1) | cytosol | - | HNC47_03781 | -
PSSA181: Phosphatidylserine syntase (n-C18:1) | CDP-1,2-dioctadec-11-enoylglycerol + L-Serine => H+ + CMP + Phosphatidylserine (dioctadec-11-enoyl, n-C18:1) | cytosol | 2.7.8.8 | HNC47_02520 | -
PSD181: Phosphatidylserine decarboxylase (n-C18:1) | Phosphatidylserine (dioctadec-11-enoyl, n-C18:1) + H+ => CO2 + Phosphatidylethanolamine (dioctadec-11-enoyl, n-C18:1) | cytosol | 4.1.1.65 | HNC47_04157 | -
CFAS180E: Cyclopropane fatty acid synthase (Phosphatidylethanolamine, n-C18:0) | 2 S-Adenosyl-L-methionine + Phosphatidylethanolamine (dioctadec-11-enoyl, n-C18:1) => Cyclopropane phosphatidylethanolamine (dioctadec-11,12-cyclo-anoyl, n-C18:0 cyclo) + 2 S-Adenosyl-L-homocysteine + 2 H+ | cytosol | 2.1.1.79 | HNC47_01647 | -
G3PAT120: Glycerol-3-phosphate acyltransferase (C12:0) | Glycerol 3-phosphate + Dodecanoyl-ACP (n-C12:0ACP) => 1-dodecanoyl-sn-glycerol 3-phosphate + Acyl carrier protein | cytosol | 2.3.1.15 | HNC47_01094 and HNC47_04030 | -
G3PAT140: Glycerol-3-phosphate acyltransferase (C14:0) | Glycerol 3-phosphate + Myristoyl-ACP (n-C14:0ACP) => 1-tetradecanoyl-sn-glycerol 3-phosphate + Acyl carrier protein | cytosol | 2.3.1.15 | HNC47_01094 and HNC47_04030 | -
G3PAT141: Glycerol-3-phosphate acyltransferase (C14:1) | Cis-tetradec-7-enoyl-[acyl-carrier protein] (n-C14:1) + Glycerol 3-phosphate => 1-tetradec-7-enoyl-sn-glycerol 3-phosphate + Acyl carrier protein | cytosol | 2.3.1.15 | HNC47_01094 and HNC47_04030 | -
G3PAT160: Glycerol-3-phosphate acyltransferase (C16:0) | Glycerol 3-phosphate + Palmitoyl-ACP (n-C16:0ACP) => 1-hexadecanoyl-sn-glycerol 3-phosphate + Acyl carrier protein | cytosol | 2.3.1.15 | HNC47_01094 and HNC47_04030 | -
G3PAT161: Glycerol-3-phosphate acyltransferase (C16:1) | Glycerol 3-phosphate + Cis-hexadec-9-enoyl-[acyl-carrier protein] (n-C16:1) => Acyl carrier protein + 1-hexadec-9-enoyl-sn-glycerol 3-phosphate | cytosol | 2.3.1.15 | HNC47_01094 and HNC47_04030 | -
G3PAT180: Glycerol-3-phosphate acyltransferase (C18:0) | Octadecanoyl-ACP (n-C18:0ACP) + Glycerol 3-phosphate => Acyl carrier protein + 1-octadecanoyl-sn-glycerol 3-phosphate | cytosol | 2.3.1.15 | HNC47_01094 and HNC47_04030 | -
G3PAT181: Glycerol-3-phosphate acyltransferase (C18:1) | Cis-octadec-11-enoyl-[acyl-carrier protein] (n-C18:1) + Glycerol 3-phosphate => 1-octadec-11-enoyl-sn-glycerol 3-phosphate + Acyl carrier protein | cytosol | 2.3.1.15 | HNC47_01094 and HNC47_04030 | -
PSSA140: Phosphatidylserine syntase (n-C14:0) | L-Serine + CDP-1,2-ditetradecanoylglycerol => Phosphatidylserine (ditetradecanoyl, n-C14:0) + CMP + H+ | cytosol | - | HNC47_02520 | -
PSD140: Phosphatidylserine decarboxylase (n-C14:0) | H+ + Phosphatidylserine (ditetradecanoyl, n-C14:0) => Phosphatidylethanolamine (ditetradecanoyl, n-C14:0) + CO2 | cytosol | - | HNC47_04157 | -
LPLIPAL2ATG120: Lysophospholipase L2 (acyltransferase, 2-acyl-glycerophosphoglycerol, n-C12:0) | Phosphatidylglycerol (didodecanoyl, n-C12:0) + 2-Acyl-sn-glycero-3-phosphoglycerol (n-C12:0) => Glycerophosphoglycerol + Acyl phosphatidylglycerol (n-C12:0) | cytosol | - | HNC47_03781 | -
PSSA120: Phosphatidylserine syntase (n-C12:0) | CDP-1,2-didodecanoylglycerol + L-Serine => CMP + Phosphatidylserine (didodecanoyl, n-C12:0) + H+ | cytosol | 2.7.8.8 | HNC47_02520 | -
PSD120: Phosphatidylserine decarboxylase (n-C12:0) | Phosphatidylserine (didodecanoyl, n-C12:0) + H+ => Phosphatidylethanolamine (didodecanoyl, n-C12:0) + CO2 | cytosol | 4.1.1.65 | HNC47_04157 | -
APH120: Acylphosphatase (C12:0) | H2O + Dodecanoly-phosphate (n-C12:0) => Phosphate + Dodecanoate (n-C12:0) + 2 H+ | cytosol | - | HNC47_00972 | -
2AGPEAT120: 2-acyl-glycerophospho-ethanolamine acyltransferase (n-C12:0) | ATP + Dodecanoate (n-C12:0) + 2-Acyl-sn-glycero-3-phosphoethanolamine (n-C12:0) => Diphosphate + AMP + Phosphatidylethanolamine (didodecanoyl, n-C12:0) | cytosol | - | HNC47_02734 | -
2AGPGAT120: 2-acyl-glycerophospho-glycerol acyltransferase (n-C12:0) | ATP + Dodecanoate (n-C12:0) + 2-Acyl-sn-glycero-3-phosphoglycerol (n-C12:0) => Diphosphate + AMP + Phosphatidylglycerol (didodecanoyl, n-C12:0) | cytosol | - | HNC47_02734 | -
ACPPAT140: Acyl-(acyl carrier protein):phosphate acyltransferase (C14:0) | Phosphate + Myristoyl-ACP (n-C14:0ACP) + H+ => Tetradecanoyl-phosphate (n-C14:0) + Acyl carrier protein | cytosol | - | HNC47_01094 and HNC47_01090 | -
APH140: Acylphosphatase (C14:0) | H2O + Tetradecanoyl-phosphate (n-C14:0) => Tetradecanoate (n-C14:0) + Phosphate + 2 H+ | cytosol | - | HNC47_00972 | -
2AGPEAT140: 2-acyl-glycerophospho-ethanolamine acyltransferase (n-C14:0) | ATP + 2-Acyl-sn-glycero-3-phosphoethanolamine (n-C14:0) + Tetradecanoate (n-C14:0) => Phosphatidylethanolamine (ditetradecanoyl, n-C14:0) + Diphosphate + AMP | cytosol | - | HNC47_02734 | -
2AGPGAT140: 2-acyl-glycerophospho-glycerol acyltransferase (n-C14:0) | ATP + 2-Acyl-sn-glycero-3-phosphoglycerol (n-C14:0) + Tetradecanoate (n-C14:0) => Phosphatidylglycerol (ditetradecanoyl, n-C14:0) + Diphosphate + AMP | cytosol | - | HNC47_02734 | -
ACPPAT141: Acyl-(acyl carrier protein):phosphate acyltransferase (C14:1) | Cis-tetradec-7-enoyl-[acyl-carrier protein] (n-C14:1) + Phosphate + H+ => Acyl carrier protein + Tetradecanoyl-phosphate (n-C14:1) | cytosol | - | HNC47_01094 and HNC47_01090 | -
APH141: Acylphosphatase (C14:1) | H2O + Tetradecanoyl-phosphate (n-C14:1) => Tetradecenoate (n-C14:1) + Phosphate + 2 H+ | cytosol | - | HNC47_00972 | -
2AGPEAT141: 2-acyl-glycerophospho-ethanolamine acyltransferase (n-C14:1) | ATP + Tetradecenoate (n-C14:1) + 2-Acyl-sn-glycero-3-phosphoethanolamine (n-C14:1) => Phosphatidylethanolamine (ditetradec-7-enoyl, n-C14:1) + Diphosphate + AMP | cytosol | - | HNC47_02734 | -
2AGPGAT141: 2-acyl-glycerophospho-glycerol acyltransferase (n-C14:1) | 2-Acyl-sn-glycero-3-phosphoglycerol (n-C14:1) + ATP + Tetradecenoate (n-C14:1) => Phosphatidylglycerol (ditetradec-7-enoyl, n-C14:1) + Diphosphate + AMP | cytosol | - | HNC47_02734 | -
ACPPAT160: Acyl-(acyl carrier protein):phosphate acyltransferase (C16:0) | H+ + Palmitoyl-ACP (n-C16:0ACP) + Phosphate => Acyl carrier protein + Hexadecanoyl-phosphate (n-C16:0) | cytosol | - | HNC47_01094 and HNC47_01090 | -
APH160: Acylphosphatase (C16:0) | H2O + Hexadecanoyl-phosphate (n-C16:0) => Hexadecanoate (n-C16:0) + Phosphate + 2 H+ | cytosol | - | HNC47_00972 | -
2AGPEAT160: 2-acyl-glycerophospho-ethanolamine acyltransferase (n-C16:0) | ATP + Hexadecanoate (n-C16:0) + 2-Acyl-sn-glycero-3-phosphoethanolamine (n-C16:0) => Diphosphate + AMP + Phosphatidylethanolamine (dihexadecanoyl, n-C16:0) | cytosol | 2.3.1.40 | HNC47_02734 | -
2AGPGAT160: 2-acyl-glycerophospho-glycerol acyltransferase (n-C16:0) | 2-Acyl-sn-glycero-3-phosphoglycerol (n-C16:0) + Hexadecanoate (n-C16:0) + ATP => Phosphatidylglycerol (dihexadecanoyl, n-C16:0) + Diphosphate + AMP | cytosol | - | HNC47_02734 | -
ACPPAT161: Acyl-(acyl carrier protein):phosphate acyltransferase (C16:1) | Phosphate + Cis-hexadec-9-enoyl-[acyl-carrier protein] (n-C16:1) + H+ => Acyl carrier protein + Hexadecanoyl-phosphate (n-C16:1) | cytosol | - | HNC47_01094 and HNC47_01090 | -
APH161: Acylphosphatase (C16:1) | H2O + Hexadecanoyl-phosphate (n-C16:1) => Hexadecenoate (n-C16:1) + Phosphate + 2 H+ | cytosol | - | HNC47_00972 | -
2AGPEAT161: 2-acyl-glycerophospho-ethanolamine acyltransferase (n-C16:1) | ATP + 2-Acyl-sn-glycero-3-phosphoethanolamine (n-C16:1) + Hexadecenoate (n-C16:1) => Phosphatidylethanolamine (dihexadec-9enoyl, n-C16:1) + Diphosphate + AMP | cytosol | - | HNC47_02734 | -
2AGPGAT161: 2-acyl-glycerophospho-glycerol acyltransferase (n-C16:1) | ATP + 2-Acyl-sn-glycero-3-phosphoglycerol (n-C16:1) + Hexadecenoate (n-C16:1) => Diphosphate + AMP + Phosphatidylglycerol (dihexadec-9-enoyl, n-C16:1) | cytosol | - | HNC47_02734 | -
ACPPAT180: Acyl-(acyl carrier protein):phosphate acyltransferase (C18:0) | Octadecanoyl-ACP (n-C18:0ACP) + Phosphate + H+ => Octadecanoyl-phosphate (n-C18:0) + Acyl carrier protein | cytosol | - | HNC47_01094 and HNC47_01090 | -
APH180: Acylphosphatase (C18:0) | Octadecanoyl-phosphate (n-C18:0) + H2O => Octadecanoate (n-C18:0) + Phosphate + 2 H+ | cytosol | - | HNC47_00972 | -
2AGPEAT180: 2-acyl-glycerophospho-ethanolamine acyltransferase (n-C18:0) | ATP + Octadecanoate (n-C18:0) + 2-Acyl-sn-glycero-3-phosphoethanolamine (n-C18:0) => Phosphatidylethanolamine (dioctadecanoyl, n-C18:0) + Diphosphate + AMP | cytosol | 2.3.1.40 | HNC47_02734 | -
2AGPGAT180: 2-acyl-glycerophospho-glycerol acyltransferase (n-C18:0) | ATP + Octadecanoate (n-C18:0) + 2-Acyl-sn-glycero-3-phosphoglycerol (n-C18:0) => Diphosphate + AMP + Phosphatidylglycerol (dioctadecanoyl, n-C18:0) | cytosol | - | HNC47_02734 | -
ACPPAT181: Acyl-(acyl carrier protein):phosphate acyltransferase (C18:1) | Phosphate + Cis-octadec-11-enoyl-[acyl-carrier protein] (n-C18:1) + H+ => Octadecanoyl-phosphate (n-C18:1) + Acyl carrier protein | cytosol | - | HNC47_01094 and HNC47_01090 | -
APH181: Acylphosphatase (C18:1) | Octadecanoyl-phosphate (n-C18:1) + H2O => Octadecenoate (n-C18:1) + Phosphate + 2 H+ | cytosol | - | HNC47_00972 | -
2AGPEAT181: 2-acyl-glycerophospho-ethanolamine acyltransferase (n-C18:1) | ATP + Octadecenoate (n-C18:1) + 2-Acyl-sn-glycero-3-phosphoethanolamine (n-C18:1) => Phosphatidylethanolamine (dioctadec-11-enoyl, n-C18:1) + Diphosphate + AMP | cytosol | - | HNC47_02734 | -
2AGPGAT181: 2-acyl-glycerophospho-glycerol acyltransferase (n-C18:1) | 2-Acyl-sn-glycero-3-phosphoglycerol (n-C18:1) + Octadecenoate (n-C18:1) + ATP => Phosphatidylglycerol (dioctadec-11-enoyl, n-C18:1) + Diphosphate + AMP | cytosol | - | HNC47_02734 | -